One subsystem of mergedModel (LewisLabUCSD/celegans_reconciliation), a genome-scale metabolic model of Caenorhabditis elegans: 4 reactions and 3 genes.

reaction | equation | compartment | EC | gene rule | PMID
4-methyl-2-oxopentanoate:[dihydrolipoyllysine-residue (2-methylpropanoyl)transferase]                        lipoyllysine 2-oxidoreductase (decarboxylating, acceptor-2-methylpropanoylating) | 4-Methyl-2-oxopentanoate + [apo BCAA dehydrogenase E2 protein] N6-(lipoyl)lysine → CO2 + lipoamide acyltransferase N6-(S-[3-methylbutanoyl]dihydrolipoyl)lysine | mitochondrion | - | (bckd-1A) or (bckd-1B) | -
3-methylbutanoyl-CoA:enzyme N6-(dihydrolipoyl)lysine S-(3-methylbutanoyl)transferase | CoA + lipoamide acyltransferase N6-(S-[3-methylbutanoyl]dihydrolipoyl)lysine → Isovaleryl-CoA + [apo BCAA dehydrogenase E2 protein] N6-(dihydrolipoyl)lysine | mitochondrion | - | dbt-1 | -
4-methyl-2-oxopentanoate:[dihydrolipoyllysine-residue (2-methylpropanoyl)transferase]                        lipoyllysine 2-oxidoreductase (decarboxylating, acceptor-2-methylpropanoylating) | 4-Methyl-2-oxopentanoate + [apo BCAA dehydrogenase E2 protein] N6-(lipoyl)lysine → CO2 + lipoamide acyltransferase N6-(S-[3-methylbutanoyl]dihydrolipoyl)lysine | cytosol | - | (bckd-1A) or (bckd-1B) | -
3-methylbutanoyl-CoA:enzyme N6-(dihydrolipoyl)lysine S-(3-methylbutanoyl)transferase | CoA + lipoamide acyltransferase N6-(S-[3-methylbutanoyl]dihydrolipoyl)lysine → Isovaleryl-CoA + [apo BCAA dehydrogenase E2 protein] N6-(dihydrolipoyl)lysine | cytosol | - | dbt-1 | -

Subsystem: branched-chain alpha-keto acid dehydrogenase complex (for 4-methyl-2-oxopentanoate))